One subsystem of blankName (saracardoso/Metabolic_Models), a genome-scale metabolic model of Homo sapiens: 4034 reactions and 586 genes (part 19 of 22).

3386. Transport of 3-Iodo-L-Tyrosine
   3-iodo-L-tyrosine [cytosol] + Na+ [extracellular] <-> Na+ [cytosol] + 3-iodo-L-tyrosine [extracellular]

3387. Transport of 3, 5-Diiodo-L-Tyrosine
   3,5-diiodo-L-tyrosine [cytosol] + Na+ [extracellular] <-> Na+ [cytosol] + 3,5-diiodo-L-tyrosine [extracellular]

3388. Transport of 13-Cis-Retinoate
   13-cis-retinoate [cytosol] <-> 13-cis-retinoate [extracellular]

3389. Transport of 9-Cis-Retinoate
   9-cis-retinoate [cytosol] <-> 9-cis-retinoate [extracellular]

3390. 2, 5-Dihydroxybenzoate Diffusion, Cytosol
   2,5-dihydroxybenzoate [cytosol] <-> 2,5-dihydroxybenzoate [extracellular]

3391. Formyl-N-Acetyl-5-Methoxykynurenamine Diffusion, Cytosol
   formyl-N-acetyl-5-methoxykynurenamine [cytosol] <-> formyl-N-acetyl-5-methoxykynurenamine [extracellular]

3392. Peroxynitrite Diffusion, Cytosol
   peroxynitrite [cytosol] <-> peroxynitrite [extracellular]
   Evidence: PMID 19267456

3393. Transport of HomocysteineThiolactone
   homocysteine-thiolactone [cytosol] <-> homocysteine-thiolactone [extracellular]
   Evidence: PMID 22406444

3394. Transport (ATP-Dependent) into Extracellular Space
   ATP [cytosol] + gamma-glutamyl-cysteine [cytosol] + H2O [cytosol] -> ADP [cytosol] + H+ [cytosol] + Pi [cytosol] + gamma-glutamyl-cysteine [extracellular]
   Evidence: PMID 12897433

3395. Melatonin Diffusion, Cytosol
   melatonin [cytosol] -> melatonin [extracellular]
   Evidence: PMID 15649735

3396. 6-Hydroxymelatonin Diffusion, Cytosol
   6-hydroxymelatonin [cytosol] -> 6-hydroxymelatonin [extracellular]

3397. Assumed Passive Diffusion into Extracellular Space
   picolinic acid [cytosol] <-> picolinic acid [extracellular]

3398. Assumed Passive Diffusion into Extracellular Space
   uroporphyrin I [cytosol] <-> uroporphyrin I [extracellular]

3399. Assumed Passive Diffusion into Extracellular Space
   porphobilinogen [cytosol] <-> porphobilinogen [extracellular]

3400. Assumed Passive Diffusion into Extracellular Space
   propane-1,2-diol [cytosol] <-> propane-1,2-diol [extracellular]

3401. Assumed Passive Diffusion into Extracellular Space
   S-adenosylmethioninamine [cytosol] -> S-adenosylmethioninamine [extracellular]
   Evidence: PMID 12031851 Closed in the default model.

3402. Assumed Passive Diffusion into Extracellular Space
   L-xylulose [cytosol] <-> L-xylulose [extracellular]

3403. Assumed Passive Diffusion into Extracellular Space
   D-xylulose [cytosol] <-> D-xylulose [extracellular]

3404. Assumed Passive Diffusion into Extracellular Space
   D-gluconic acid [cytosol] <-> D-gluconic acid [extracellular]

3405. Assumed Passive Diffusion into Extracellular Space
   malonic-dialdehyde [cytosol] <-> malonic-dialdehyde [extracellular]
   Evidence: PMID 7132582

3406. Assumed Passive Diffusion into Extracellular Space
   imidazole-4-acetate [extracellular] <-> imidazole-4-acetate [cytosol]

3407. Passive Diffusion into Extracellular Space
   sphinganine [extracellular] <-> sphinganine [cytosol]
   Evidence: PMID 16009329, 25133174

3408. MAR08737
   sphinganine [cytosol] <-> sphinganine [endoplasmic reticulum]
   MetaNetX MNXR104483

3409. Assumed Passive Diffusion into Extracellular Space
   2-arachidonoylglycerol [cytosol] <-> 2-arachidonoylglycerol [extracellular]
   Evidence: PMID 16808043, 25817877

3410. Transport (ATP-Dependent) into Extracellular Space
   12,13-hydroxyoctadec-9(z)-enoate [cytosol] + ATP [cytosol] + H2O [cytosol] -> ADP [cytosol] + H+ [cytosol] + Pi [cytosol] + 12,13-hydroxyoctadec-9(z)-enoate [extracellular]
   Evidence: PMID 9831619, 5555776, 23104810

3411. Transport (ATP-Dependent) into Extracellular Space
   9,10-hydroxyoctadec-12(Z)-enoate [cytosol] + ATP [cytosol] + H2O [cytosol] -> ADP [cytosol] + H+ [cytosol] + Pi [cytosol] + 9,10-hydroxyoctadec-12(Z)-enoate [extracellular]
   Evidence: PMID 9831619, 5555776, 23104810

3412. Transport to Extracellular Space
   fructose-1,6-bisphosphate [cytosol] <-> fructose-1,6-bisphosphate [extracellular]

3413. Transport of Cocaine
   cocaine [extracellular] <-> cocaine [cytosol]

3414. Transport of Cocaine, Endoplasmic Reticulum
   cocaine [cytosol] <-> cocaine [endoplasmic reticulum]

3415. Transport of 5-Amino-2-Oxopentanoic Acid, Peroxisome
   5-amino-2-oxopentanoic acid [peroxisome] <-> 5-amino-2-oxopentanoic acid [cytosol]

3416. Transport of 5-Amino-2-Oxopentanoic Acid, Extracellular
   5-amino-2-oxopentanoic acid [cytosol] <-> 5-amino-2-oxopentanoic acid [extracellular]

3417. Transport of Lanosterol, Endoplasmic Reticulum
   lanosterol [endoplasmic reticulum] -> lanosterol [cytosol] Closed in the default model.

3418. Transport of Lanosterol
   lanosterol [cytosol] -> lanosterol [extracellular]
   Evidence: PMID 10998465
   MetaNetX MNXR101014

3419. Dopamine 4-0-Sulfate Transport (Diffusion)
   Dopamine 4-O-Sulphate [cytosol] -> Dopamine 4-O-Sulphate [extracellular]
   Evidence: PMID 23826355

3420. Dopamine 4-O-Glucuronide Transport, EC 3.6.3.44
   ATP [cytosol] + H2O [cytosol] + Dopamine-4-O-Glucuronide [cytosol] -> ADP [cytosol] + H+ [cytosol] + Pi [cytosol] + Dopamine-4-O-Glucuronide [extracellular]
   Genes: ABCC1

3421. Dopamine 3-O-Glucuronide Transport, EC 3.6.3.44
   ATP [cytosol] + H2O [cytosol] + Dopamine-3-O-Glucuronide [cytosol] -> ADP [cytosol] + H+ [cytosol] + Pi [cytosol] + Dopamine-3-O-Glucuronide [extracellular]
   Genes: ABCC1
   Evidence: PMID 8640791

3422. Transport of 5-S-Glutathionyl-L-Dopa, EC 3.6.3.44
   5-S-glutathionyl-L-dopa [cytosol] + ATP [cytosol] + H2O [cytosol] -> ADP [cytosol] + H+ [cytosol] + Pi [cytosol] + 5-S-glutathionyl-L-dopa [extracellular]
   Genes: RALBP1 or ABCC1
   Evidence: PMID 9164836

3423. Transport of 5-S-Cysteinyldopa
   5-S-cysteinyldopa [cytosol] -> 5-S-cysteinyldopa [extracellular] Closed in the default model.

3424. Transport of 4-S-Glutathionyl-5, 6-Dihydroxyindoline
   ATP [cytosol] + H2O [cytosol] + 4-S-Glutathionyl-5,6-Dihydroxyindoline [cytosol] -> ADP [cytosol] + H+ [cytosol] + Pi [cytosol] + 4-S-Glutathionyl-5,6-Dihydroxyindoline [extracellular] Closed in the default model.

3425. Transport of 5-S-Cysteinyldopamine
   5-S-Cysteinyldopamine [cytosol] -> 5-S-Cysteinyldopamine [extracellular] Closed in the default model.

3426. Transport of 5-S-Glutathionyl-Dopamine, EC 3.6.3.44
   5-S-glutathionyl-dopamine [cytosol] + ATP [cytosol] + H2O [cytosol] -> ADP [cytosol] + H+ [cytosol] + Pi [cytosol] + 5-S-glutathionyl-dopamine [extracellular]
   Genes: RALBP1 or ABCC1

3427. Transport of 6, 7-Dihydroxy-1, 2, 3, 4-Tetrahydroisoquinoline
   6,7-dihydroxy-1,2,3,4-tetrahydroisoquinoline [cytosol] -> 6,7-dihydroxy-1,2,3,4-tetrahydroisoquinoline [extracellular]
   Evidence: PMID 8420138 Closed in the default model.

3428. Transport of 6, 7-Dihydroxy-1, 2, 3, 4-Tetrahydroisoquinoline
   1,2-dehydrosalsolinol [cytosol] <-> 1,2-dehydrosalsolinol [extracellular]
   Evidence: PMID 8420138

3429. Ganglioside Ga1 (Asialo Gm1) Endocytosis
   GA1 [extracellular] -> GA1 [lysosome]

3430. Lactosylceramide Endocytosis
   Galactosyl Glucosyl Ceramide [extracellular] -> Galactosyl Glucosyl Ceramide [Golgi apparatus] Closed in the default model.

3431. Lactosylceramide Endocytosis
   Galactosyl Glucosyl Ceramide [extracellular] -> Galactosyl Glucosyl Ceramide [lysosome] Closed in the default model.

3432. Ganglioside Gd3 Endocytosis
   GD3 [extracellular] -> GD3 [Golgi apparatus]

3433. Ganglioside Gd3 Endocytosis
   GD3 [extracellular] -> GD3 [lysosome] Closed in the default model.

3434. Transport of Gd3, Lysosomal
   GD3 [lysosome] -> GD3 [cytosol]

3435. Ganglioside Gm1 Endocytosis
   Ganglioside Gm1 [extracellular] -> Ganglioside Gm1 [lysosome]

3436. Ganglioside Gm2 Endocytosis
   GM2 [extracellular] -> GM2 [Golgi apparatus]

3437. Ganglioside Gm2 Endocytosis
   GM2 [extracellular] -> GM2 [lysosome]

3438. Omega Hydroxy Testosterone Transport
   19-hydroxytestosterone [cytosol] <-> 19-hydroxytestosterone [endoplasmic reticulum]

3439. UDPgalactose Transport (Nuclear)
   UDP-galactose [cytosol] -> UDP-galactose [nucleus] Closed in the default model.

3440. UDPgalactose Transport, Endoplasmatic Reticulum
   UDP-galactose [cytosol] -> UDP-galactose [endoplasmic reticulum] Closed in the default model.

3441. Fatty Acid Intracellular Transport, Mitochondrial
   (9Z,12Z,15Z,18Z)-tetracosatetraenoyl-CoA [cytosol] <-> (9Z,12Z,15Z,18Z)-tetracosatetraenoyl-CoA [mitochondria]

3442. Fatty Acid Intracellular Transport, Mitochondrial
   (6Z,9Z,12Z,15Z,18Z)-tetracosapentaenoyl-CoA [cytosol] <-> (6Z,9Z,12Z,15Z,18Z)-tetracosapentaenoyl-CoA [mitochondria]

3443. Fatty Acid Intracellular Transport, Mitochondrial
   (9Z,12Z,15Z,18Z,21Z)-tetracosapentaenoyl-CoA [cytosol] <-> (9Z,12Z,15Z,18Z,21Z)-tetracosapentaenoyl-CoA [mitochondria]

3444. Transport of 3, 4-Dihydroxyphenylethanol via Passive Diffusion
   3,4-Dihydroxyphenylethanol [extracellular] <-> 3,4-Dihydroxyphenylethanol [cytosol]

3445. Galactocerebroside Intracellular Transport
   D-galactosyl-N-acylsphingosine [cytosol] -> D-galactosyl-N-acylsphingosine [endoplasmic reticulum] Closed in the default model.

3446. Galactocerebroside Intracellular Transport
   D-galactosyl-N-acylsphingosine [cytosol] -> D-galactosyl-N-acylsphingosine [nucleus] Closed in the default model.

3447. Ceramide Transport Protei
   ceramide pool [cytosol] -> ceramide pool [nucleus] Closed in the default model.

3448. Transport of Gd1A
   GD1a [Golgi apparatus] -> GD1a [cytosol]

3449. ADP/ATP Transporter, Golgi
   ADP [Golgi apparatus] + ATP [cytosol] -> ADP [cytosol] + ATP [Golgi apparatus]

3450. Transport of Gd1B
   GD1b [cytosol] <-> GD1b [lysosome]

3451. Adenosine 3', 5'-Bisphosphate Lysosome Transport
   PAP [lysosome] -> PAP [cytosol] Closed in the default model.

3452. Glucuronidated bile acid excretion (CA-24G)
   ATP [cytosol] + H2O [cytosol] + Cholic acid-24glucuronide, CA-24G [cytosol] -> ADP [cytosol] + H+ [cytosol] + Pi [cytosol] + Cholic acid-24glucuronide, CA-24G [extracellular]
   Genes: ABCC2 or ABCC3 or ABCG2
   Evidence: PMID 10529008, 25210150 Closed in the default model.

3453. Glucuronidated Compound Transport (CA-24G)
   Cholic acid-24glucuronide, CA-24G [cytosol] -> Cholic acid-24glucuronide, CA-24G [endoplasmic reticulum] Closed in the default model.

3454. Glucuronidated bile acid excretion (CDCA-24G)
   ATP [cytosol] + H2O [cytosol] + Chenodeoxycholic acid-24glucuronide, CDCA-24G [cytosol] -> ADP [cytosol] + H+ [cytosol] + Pi [cytosol] + Chenodeoxycholic acid-24glucuronide, CDCA-24G [extracellular]
   Genes: ABCC2 or ABCB11 or ABCC3 or ABCG2
   Evidence: PMID 10529008, 25210150 Closed in the default model.

3455. Glucuronidated Compound Transport (CDCA-24G)
   Chenodeoxycholic acid-24glucuronide, CDCA-24G [cytosol] -> Chenodeoxycholic acid-24glucuronide, CDCA-24G [endoplasmic reticulum] Closed in the default model.

3456. Glucuronidated bile acid excretion (CDCA-3G)
   ATP [cytosol] + H2O [cytosol] + Chenodeoxycholic acid-3glucuronide, CDCA-3G [cytosol] -> ADP [cytosol] + H+ [cytosol] + Pi [cytosol] + Chenodeoxycholic acid-3glucuronide, CDCA-3G [extracellular]
   Genes: ABCC2 or ABCB11 or ABCC3 or ABCG2
   Evidence: PMID 10529008, 25210150 Closed in the default model.

3457. Glucuronidated Compound Transport (CDCA-3G)
   Chenodeoxycholic acid-3glucuronide, CDCA-3G [cytosol] -> Chenodeoxycholic acid-3glucuronide, CDCA-3G [endoplasmic reticulum] Closed in the default model.

3458. Glucuronidated bile acid excretion (DCA-24g)
   ATP [cytosol] + H2O [cytosol] + Deoxycholic acid-24glucuronide, CDA-24G [cytosol] -> ADP [cytosol] + H+ [cytosol] + Pi [cytosol] + Deoxycholic acid-24glucuronide, CDA-24G [extracellular]
   Genes: ABCC2 or ABCB11 or ABCC3 or ABCG2
   Evidence: PMID 10529008, 25210150 Closed in the default model.

3459. Glucuronidated Compound Transport (DCA-24g)
   Deoxycholic acid-24glucuronide, CDA-24G [cytosol] -> Deoxycholic acid-24glucuronide, CDA-24G [endoplasmic reticulum] Closed in the default model.

3460. Glucuronidated bile acid excretion (DCA-3G)
   ATP [cytosol] + H2O [cytosol] + Deoxycholic acid-3glucuronide, CDA-3G [cytosol] -> ADP [cytosol] + H+ [cytosol] + Pi [cytosol] + Deoxycholic acid-3glucuronide, CDA-3G [extracellular]
   Genes: ABCC2 or ABCB11 or ABCC3 or ABCG2
   Evidence: PMID 10529008, 25210150 Closed in the default model.

3461. Glucuronidated Compound Transport (DCA-3G)
   Deoxycholic acid-3glucuronide, CDA-3G [cytosol] -> Deoxycholic acid-3glucuronide, CDA-3G [endoplasmic reticulum] Closed in the default model.

3462. Glucuronidated bile acid excretion (HCA-24G)
   ATP [cytosol] + H2O [cytosol] + Hyocholic acid-24glucuronide, HCA-24G [cytosol] -> ADP [cytosol] + H+ [cytosol] + Pi [cytosol] + Hyocholic acid-24glucuronide, HCA-24G [extracellular]
   Genes: ABCC2 or ABCB11 or ABCC3 or ABCG2
   Evidence: PMID 10529008, 25210150 Closed in the default model.

3463. Glucuronidated Compound Transport (HCA-24G)
   Hyocholic acid-24glucuronide, HCA-24G [cytosol] -> Hyocholic acid-24glucuronide, HCA-24G [endoplasmic reticulum] Closed in the default model.

3464. Glucuronidated bile acid excretion (HCA-6G)
   ATP [cytosol] + H2O [cytosol] + Hyocholic acid-6glucuronide, HCA-6G [cytosol] -> ADP [cytosol] + H+ [cytosol] + Pi [cytosol] + Hyocholic acid-6glucuronide, HCA-6G [extracellular]
   Genes: ABCC2 or ABCB11 or ABCC3 or ABCG2
   Evidence: PMID 10529008, 25210150 Closed in the default model.

3465. Glucuronidated Compound Transport (HCA-6G)
   Hyocholic acid-6glucuronide, HCA-6G [cytosol] -> Hyocholic acid-6glucuronide, HCA-6G [endoplasmic reticulum] Closed in the default model.

3466. Glucuronidated bile acid excretion (HDCA-24G)
   ATP [cytosol] + H2O [cytosol] + Hyodeoxycholic acid-24glucuronide, HDCA-24G [cytosol] -> ADP [cytosol] + H+ [cytosol] + Pi [cytosol] + Hyodeoxycholic acid-24glucuronide, HDCA-24G [extracellular]
   Genes: ABCC2 or ABCB11 or ABCC3 or ABCG2
   Evidence: PMID 10529008, 25210150 Closed in the default model.

3467. Glucuronidated Compound Transport (HDCA-24G)
   Hyodeoxycholic acid-24glucuronide, HDCA-24G [cytosol] -> Hyodeoxycholic acid-24glucuronide, HDCA-24G [endoplasmic reticulum] Closed in the default model.

3468. Glucuronidated bile acid excretion (HDCA-6G)
   ATP [cytosol] + H2O [cytosol] + Hyodeoxycholic acid-6glucuronide, HDCA-6G [cytosol] -> ADP [cytosol] + H+ [cytosol] + Pi [cytosol] + Hyodeoxycholic acid-6glucuronide, HDCA-6G [extracellular]
   Genes: ABCC2 or ABCB11 or ABCC3 or ABCG2
   Evidence: PMID 10529008, 25210150 Closed in the default model.

3469. Glucuronidated Compound Transport (HDCA-6G)
   Hyodeoxycholic acid-6glucuronide, HDCA-6G [cytosol] -> Hyodeoxycholic acid-6glucuronide, HDCA-6G [endoplasmic reticulum] Closed in the default model.

3470. Glucuronidated bile acid excretion (LCA-24G)
   ATP [cytosol] + H2O [cytosol] + Lithocholic acid-24glucuronide, CDCA-24G [cytosol] -> ADP [cytosol] + H+ [cytosol] + Pi [cytosol] + Lithocholic acid-24glucuronide, CDCA-24G [extracellular]
   Genes: ABCC2 or ABCB11 or ABCC3 or ABCG2
   Evidence: PMID 10529008, 25210150 Closed in the default model.

3471. Glucuronidated Compound Transport (LCA-24G)
   Lithocholic acid-24glucuronide, CDCA-24G [cytosol] -> Lithocholic acid-24glucuronide, CDCA-24G [endoplasmic reticulum] Closed in the default model.

3472. Glucuronidated bile acid excretion (LCA-3G)
   ATP [cytosol] + H2O [cytosol] + Lithocholic acid-3glucuronide, CDCA-3G [cytosol] -> ADP [cytosol] + H+ [cytosol] + Pi [cytosol] + Lithocholic acid-3glucuronide, CDCA-3G [extracellular]
   Genes: ABCC2 or ABCB11 or ABCC3 or ABCG2
   Evidence: PMID 10529008, 25210150 Closed in the default model.

3473. Glucuronidated Compound Transport (LCA-3G)
   Lithocholic acid-3glucuronide, CDCA-3G [cytosol] -> Lithocholic acid-3glucuronide, CDCA-3G [endoplasmic reticulum] Closed in the default model.

3474. Bile salt transport (hyodeoxycholic acid)
   hyodeoxycholate [cytosol] -> hyodeoxycholate [endoplasmic reticulum]
   Evidence: PMID 15975683 Closed in the default model.

3475. 1A25HVITD2tm
   1-alpha,25-dihydroxyvitamin D2 [mitochondria] -> 1-alpha,25-dihydroxyvitamin D2 [cytosol] Closed in the default model.

3476. 1A25HVITD2t
   1-alpha,25-dihydroxyvitamin D2 [cytosol] -> 1-alpha,25-dihydroxyvitamin D2 [extracellular] Closed in the default model.

3477. Htmi
   H+ [inner mitochondria] -> H+ [mitochondria]
   Genes: SLC25A14 or UCP1 or SLC25A27 or UCP3 or UCP2
   MetaNetX MNXR100765 Closed in the default model.

3478. MAR10023
   biomass [cytosol] -> biomass [extracellular]

3479. acyl-CoA pool transport (Cytosol to Peroxisome)
   acyl-CoA pool [cytosol] <-> acyl-CoA pool [peroxisome]

3480. TAG-chylomicron pool transport (Cytosol to Extracellular)
   TAG-chylomicron pool [cytosol] -> TAG-chylomicron pool [extracellular]

3481. TAG-chylomicron pool transport (Cytosol to Lysosome)
   TAG-chylomicron pool [cytosol] <-> TAG-chylomicron pool [lysosome]

3482. 1,2-diacylglycerol-LD-PC pool transport(Cytosol to Golgi apparatus)
   1,2-diacylglycerol-LD-PC pool [cytosol] <-> 1,2-diacylglycerol-LD-PC pool [Golgi apparatus]

3483. 1,2-diacylglycerol-LD-PC pool transport(Cytosol to Nucleus)
   1,2-diacylglycerol-LD-PC pool [cytosol] -> 1,2-diacylglycerol-LD-PC pool [nucleus] Closed in the default model.

3484. 1,2-diacylglycerol-LD-PC pool transport(Cytosol to Extracellular)
   1,2-diacylglycerol-LD-PC pool [cytosol] -> 1,2-diacylglycerol-LD-PC pool [extracellular] Closed in the default model.

3485. 1,2-diacylglycerol-LD-PI pool transport(Cytosol to Extracellular)
   1,2-diacylglycerol-LD-PI pool [cytosol] <-> 1,2-diacylglycerol-LD-PI pool [nucleus]

3486. CDP-diacylglycerol-CL pool transport(Cytosol to Mitochondria)
   CDP-diacylglycerol-CL pool [cytosol] <-> CDP-diacylglycerol-CL pool [mitochondria]

3487. fatty acid-chylomicron pool transport(Cytosol to Extracellular)
   fatty acid-chylomicron pool [cytosol] -> fatty acid-chylomicron pool [extracellular] Closed in the default model.

3488. fatty acid-VLDL pool transport(Cytosol to Extracellular)
   fatty acid-VLDL pool [cytosol] -> fatty acid-VLDL pool [extracellular] Closed in the default model.

3489. phosphatidate-LD-PI pool transport(Cytosol to Mitochondria)
   phosphatidate-LD-PI pool [cytosol] <-> phosphatidate-LD-PI pool [mitochondria]

3490. phosphatidate-LD-PI pool transport(Cytosol to Endoplasmic reticulum)
   phosphatidate-LD-PI pool [cytosol] -> phosphatidate-LD-PI pool [endoplasmic reticulum] Closed in the default model.

3491. protein transport (Cytosol to Endoplasmic reticulum)
   [protein] [cytosol] <-> [protein] [endoplasmic reticulum]

3492. N-formyl-L-glutamate transport (Cytosol to Extracellular)
   N-formyl-L-glutamate [cytosol] -> N-formyl-L-glutamate [extracellular] Closed in the default model.

3493. MAR10100
   ATP [cytosol] + H2O [cytosol] + taurodehydrocholic acid [cytosol] -> ADP [cytosol] + H+ [cytosol] + Pi [cytosol] + taurodehydrocholic acid [extracellular]
   Genes: ABCB11 or ABCC3
   Evidence: PMID 17404808, 19498215 Closed in the default model.

3494. MAR10101
   ATP [cytosol] + H2O [cytosol] + taurohyocholic acid [cytosol] -> ADP [cytosol] + H+ [cytosol] + Pi [cytosol] + taurohyocholic acid [extracellular]
   Genes: ABCB11 or ABCC3
   Evidence: PMID 17404808, 19498215 Closed in the default model.

3495. MAR10102
   ATP [cytosol] + H2O [cytosol] + glycohyocholic acid [cytosol] -> ADP [cytosol] + H+ [cytosol] + Pi [cytosol] + glycohyocholic acid [extracellular]
   Genes: ABCB11 or ABCC3
   Evidence: PMID 17404808, 19498215 Closed in the default model.

3496. MAR10109
   ATP [cytosol] + H2O [cytosol] + glycodehydrocholic acid [cytosol] -> ADP [cytosol] + H+ [cytosol] + Pi [cytosol] + glycodehydrocholic acid [extracellular]
   Genes: ABCB11 or ABCC3
   Evidence: PMID 17404808, 19498215 Closed in the default model.

3497. MAR10117
   ATP [cytosol] + H2O [cytosol] + tauro-omega-muricholic acid [cytosol] -> ADP [cytosol] + H+ [cytosol] + Pi [cytosol] + tauro-omega-muricholic acid [extracellular]
   Genes: ABCB11 or ABCC3
   Evidence: PMID 17404808, 19498215 Closed in the default model.

3498. MAR10126
   ATP [cytosol] + H2O [cytosol] + glycohyodeoxycholic acid [cytosol] -> ADP [cytosol] + H+ [cytosol] + Pi [cytosol] + glycohyodeoxycholic acid [extracellular]
   Genes: ABCB11 or ABCC3
   Evidence: PMID 17404808, 19498215 Closed in the default model.

3499. MAR00025
   activation-ppara [nucleus] -> activation-ppara [cytosol]
   Genes: ME1 or TRIB3 or SULT2A1 or HMGCS1 or G0S2 or SLC27A1 or GLIPR1 or RGL1 or TNFRSF21 or TIAM2 or PLIN2 or NPAS2 or TXNRD1
   Evidence: PMID 12505311, 14999402, 19710929, 17604218, 16476485, 18288277, 16503871, 10529898, 11330046 Closed in the default model.

3500. MAR00030
   activation-ppara [cytosol] -> activation-ppara [nucleus]
   Genes: PDK4 or ABCB4 or FAS or SREBF1 or SCD or PLTP or SULT2A1 or CBX1 or CPT1A or APOA5 or EHHADH or ACADM or APOA1 or SLC27A1 or HMGCS2 or FADS2 or CD36 or MTTP or PLIN2 or FADS1 or ACSL1 or UGT2B4 or CPT2 or APOA2 or ACOX1 or FABP1 or ABCA1 or PLIN1 or PEX11A or SLC27A4 or GPD1 or ANGPTL4 or FASN or LPL or CIDEA or PNPLA2 or DGAT1 or PDIA2 or CYP4A11 or ACACA
   Evidence: PMID 12505311, 14999402, 19710929, 17604218, 16476485, 18288277, 16503871, 10529898, 11330046 Closed in the default model.

3501. MAR01592
   7alpha,12alpha-dihydroxycholest-4-en-3-one [endoplasmic reticulum] + ATP [endoplasmic reticulum] + H2O [endoplasmic reticulum] -> 7alpha,12alpha-dihydroxycholest-4-en-3-one [cytosol] + ADP [endoplasmic reticulum] + H+ [endoplasmic reticulum] + Pi [endoplasmic reticulum]
   Evidence: PMID 12543708
   MetaNetX MNXR105428 Closed in the default model.

3502. MAR01593
   7alpha,12alpha-dihydroxycholest-4-en-3-one [cytosol] -> 7alpha,12alpha-dihydroxycholest-4-en-3-one [endoplasmic reticulum]
   Evidence: PMID 12543708
   MetaNetX MNXR105235 Closed in the default model.

3503. Transport of 7Alpha, 12Alpha-Dihydroxycholest-4-En-3-One, Active Transport
   7alpha,12alpha-dihydroxycholest-4-en-3-one [cytosol] + ATP [cytosol] + H2O [cytosol] -> ADP [cytosol] + H+ [cytosol] + Pi [cytosol] + 7alpha,12alpha-dihydroxycholest-4-en-3-one [extracellular]
   Genes: ABCB11 or ABCC3 or ABCC11
   Evidence: PMID 19498215 Closed in the default model.

3504. MAR09581
   guanidine [cytosol] -> guanidine [extracellular]
   Genes: SLC22A3 or SLC22A1 Closed in the default model.

3505. MAR09582
   guanidine [extracellular] + H+ [extracellular] -> guanidine [cytosol] + H+ [cytosol]
   Genes: SLC47A1 or SLC47A2 Closed in the default model.

3506. MAR09583
   metformin [cytosol] -> metformin [extracellular]
   Genes: SLC22A2 or SLC22A1 Closed in the default model.

3507. MAR09584
   H+ [extracellular] + metformin [extracellular] -> H+ [cytosol] + metformin [cytosol]
   Genes: SLC47A1 or SLC47A2 Closed in the default model.

3508. MAR00018
   cholesterol [cytosol] -> cholesterol [extracellular]
   Genes: NPC1L1
   Rhea 39750, 39747; MetaNetX MNXR96700 Closed in the default model.

3509. MAR00019
   cholesterol-ester pool [extracellular] -> cholesterol-ester pool [lysosome]
   Genes: SCARB1

3510. MAR03597
   cholesterol-ester pool [lysosome] -> cholesterol-ester pool [endoplasmic reticulum] Closed in the default model.

3511. MAR00020
   cholesterol-ester pool [cytosol] <-> cholesterol-ester pool [endoplasmic reticulum]

3512. MAR00444
   glycerol [cytosol] -> glycerol [extracellular]
   Genes: AQP7 or AQP3 or AQP7B
   Evidence: PMID 9124577
   Rhea 29678, 29675; MetaNetX MNXR100343 Closed in the default model.

3513. Water And Glycerol Transport by Aqp
   glycerol [extracellular] + H2O [extracellular] <-> glycerol [cytosol] + H2O [cytosol]
   Genes: AQP9 or AQP10 or AQP7 or AQP3

3514. MAR00446
   glycerol [cytosol] <-> glycerol [mitochondria]
   Evidence: PMID 9124577
   Rhea 29678, 29675; MetaNetX MNXR100343

3515. MAR00469
   ATP [cytosol] + H2O [cytosol] + PE-LD pool [cytosol] -> ADP [cytosol] + H+ [cytosol] + PE-LD pool [extracellular] + Pi [cytosol]
   Evidence: PMID 12663868, 16622704, 17404808 Closed in the default model.

3516. Phosphatidylethanolamine Flippase, EC 3.6.3.1
   ATP [cytosol] + H2O [cytosol] + PE-LD pool [extracellular] -> ADP [cytosol] + H+ [cytosol] + PE-LD pool [cytosol] + Pi [cytosol]
   Genes: ABCB4 or ATP8A1 or ATP10A
   Evidence: PMID 10198212, 10856717, 11353404
   MetaNetX MNXR102477 Closed in the default model.

3517. MAR08528
   PE-LD pool [cytosol] -> PE-LD pool [mitochondria]
   MetaNetX MNXR102505 Closed in the default model.

3518. MAR00464
   PE-LD pool [cytosol] -> PE-LD pool [endoplasmic reticulum]
   MetaNetX MNXR102505 Closed in the default model.

3519. Phosphatidylethanolamine Flippase, EC 3.6.3.1
   ATP [cytosol] + H2O [cytosol] + PE-LD pool [cytosol] -> ADP [cytosol] + H+ [cytosol] + PE-LD pool [mitochondria] + Pi [cytosol]
   Genes: ATP8A1 or ATP10A
   Evidence: PMID 10198212, 10856717, 11353404
   MetaNetX MNXR102479 Closed in the default model.

3520. Phosphatidylethanolamine Transport, EC 2.3.1.12
   PE-LD pool [extracellular] -> PE-LD pool [cytosol]
   Evidence: PMID 11591435, 12814641, 15599942, 1679347, 7487879, 8188243
   MetaNetX MNXR102505 Closed in the default model.

3521. MAR01910
   ATP [endoplasmic reticulum] + cholesterol [endoplasmic reticulum] + H2O [endoplasmic reticulum] -> ADP [endoplasmic reticulum] + cholesterol [cytosol] + H+ [endoplasmic reticulum] + Pi [endoplasmic reticulum]
   Evidence: PMID 15209530
   Rhea 39052, 39051; MetaNetX MNXR96713 Closed in the default model.

3522. MAR01911
   ATP [cytosol] + cholesterol [cytosol] + H2O [cytosol] -> ADP [cytosol] + cholesterol [extracellular] + H+ [cytosol] + Pi [cytosol]
   Genes: (ABCG5 and ABCG8) or ABCA1 or ABCG1
   Evidence: PMID 12663868, 16622704, 17404808
   Rhea 39052, 39051; MetaNetX MNXR96713 Closed in the default model.

3523. MAR01919, EC 2.8.2.2
   cholesterol + PAPS -> cholesterol-sulfate + H+ + PAP  (cytosol)
   Genes: SULT2B1 or SULT1A3
   KEGG R08977; MetaNetX MNXR112464

3524. MAR07949
   cholesterol-sulfate [cytosol] -> cholesterol-sulfate [endoplasmic reticulum] Closed in the default model.

3525. Transport of Cholesterol Sulfate, Extracellular Space, within Lipoproteins
   cholesterol-sulfate [cytosol] -> cholesterol-sulfate [extracellular]
   Evidence: PMID 10998465

3526. MAR01915
   cholesterol [cytosol] -> cholesterol [mitochondria]
   Rhea 39750, 39747 Closed in the default model.

3527. MAR05046
   cholesterol [lysosome] <-> cholesterol [mitochondria]
   Genes: STARD3
   Rhea 39750, 39747; MetaNetX MNXR96700

3528. MAR01917
   cholesterol [cytosol] <-> cholesterol [lysosome]
   Genes: HDLBP or NPC1
   Rhea 39750, 39747; MetaNetX MNXR96700

3529. MAR05045
   cholesterol [lysosome] <-> cholesterol [endoplasmic reticulum]
   Rhea 39750, 39747

3530. Cholesterol Intracellular Transport
   cholesterol [endoplasmic reticulum] -> cholesterol [mitochondria]
   Evidence: PMID 12370263, 12770731
   Rhea 39750, 39747; MetaNetX MNXR96700 Closed in the default model.

3531. ATP-Binding Cassette (ABC) Tcdb:3.A.1.204.5
   ATP [endoplasmic reticulum] + cholesterol [endoplasmic reticulum] + H2O [endoplasmic reticulum] -> ADP [endoplasmic reticulum] + cholesterol [extracellular] + H+ [endoplasmic reticulum] + Pi [endoplasmic reticulum]
   Genes: ABCG5 and ABCG8
   Evidence: PMID 15209530
   Rhea 39052, 39051; MetaNetX MNXR96713 Closed in the default model.

3532. MAR01916
   cholesterol [cytosol] -> cholesterol [Golgi apparatus]
   Genes: HDLBP or NPC1
   Rhea 39750, 39747 Closed in the default model.

3533. MAR08661
   ATP [cytosol] + cholesterol [Golgi apparatus] + H2O [cytosol] -> ADP [cytosol] + cholesterol [cytosol] + H+ [cytosol] + Pi [cytosol]
   Genes: ABCA1
   Rhea 39052, 39051; MetaNetX MNXR96717 Closed in the default model.

3534. MAR01530
   cholesterol [cytosol] -> cholesterol [endoplasmic reticulum]
   Rhea 39750, 39747 Closed in the default model.

3535. MAR04321
   fructose [cytosol] <-> fructose [extracellular]
   Genes: SLC2A9 or SLC2A11 or SLC2A8 or SLC2A5 or SLC2A2 or SLC2A7
   Evidence: PMID 12750891
   MetaNetX MNXR99663

3536. MAR08872
   fructose [extracellular] + Na+ [extracellular] -> fructose [cytosol] + Na+ [cytosol]
   Genes: SLC5A9
   MetaNetX MNXR99667 Closed in the default model.

3537. MAR04844, EC 2.3.1.85
   adenosine [cytosol] + inosine [extracellular] <-> adenosine [extracellular] + inosine [cytosol]
   Genes: FASN
   Evidence: PMID 1550832, 8438778
   MetaNetX MNXR105392

3538. MAR04845
   adenosine [extracellular] + Na+ [extracellular] -> adenosine [cytosol] + Na+ [cytosol]
   Genes: SLC28A2 or SLC28A1 or SLC28A3
   Evidence: PMID 12856181, 10772724
   MetaNetX MNXR95462 Closed in the default model.

3539. MAR05032
   adenosine [cytosol] -> adenosine [extracellular]
   Genes: SLC29A1 or SLC29A4 or SLC29A2
   Evidence: PMID 12838422, 12006583, 14747464, 16595656, 17187757, 17279066, 7479738
   MetaNetX MNXR95460 Closed in the default model.

3540. MAR06355
   adenosine [extracellular] + 2 Na+ [extracellular] -> adenosine [cytosol] + 2 Na+ [cytosol]
   Genes: SLC28A3
   Evidence: PMID 12856181
   MetaNetX MNXR95463 Closed in the default model.

3541. MAR05031
   adenosine [cytosol] <-> adenosine [mitochondria]
   Genes: SLC29A1
   Evidence: PMID 12838422, 12006583, 14747464, 16595656, 17187757, 17279066, 7479738
   MetaNetX MNXR95460

3542. MAR07714
   adenosine [cytosol] -> adenosine [lysosome]
   Genes: SLC29A3
   MetaNetX MNXR95460 Closed in the default model.

3543. Adenosine Transport Cnt3
   adenosine [extracellular] + H+ [extracellular] -> adenosine [cytosol] + H+ [cytosol]
   Genes: SLC29A4 or SLC28A3
   Rhea 29990, 29987; MetaNetX MNXR95461 Closed in the default model.

3544. MAR05042
   inosine [cytosol] -> inosine [extracellular]
   Genes: SLC29A1 or SLC29A2
   Evidence: PMID 12838422, 12006583, 14747464, 16595656, 17187757, 17279066, 7479738
   MetaNetX MNXR100849 Closed in the default model.

3545. MAR06353
   inosine [extracellular] + Na+ [extracellular] -> inosine [cytosol] + Na+ [cytosol]
   Genes: SLC28A2 or SLC28A3
   Evidence: PMID 12856181, 10772724
   MetaNetX MNXR100851 Closed in the default model.

3546. MAR06357
   inosine [extracellular] + 2 Na+ [extracellular] -> inosine [cytosol] + 2 Na+ [cytosol]
   Genes: SLC28A3
   Evidence: PMID 12856181
   MetaNetX MNXR100852 Closed in the default model.

3547. Inosine Transport in via Proton Symport, Reversible
   H+ [extracellular] + inosine [extracellular] -> H+ [cytosol] + inosine [cytosol]
   Genes: SLC28A3
   Rhea 29214, 29211; MetaNetX MNXR100850 Closed in the default model.

3548. MAR04861
   inositol [cytosol] <-> inositol [extracellular]
   Genes: SLC2A13
   Evidence: PMID 10785372, 1313850, 1992775, 3085711, 7822436, 8240303
   Rhea 60367, 60364; MetaNetX MNXR100841

3549. MAR08911
   inositol [extracellular] + Na+ [extracellular] -> inositol [cytosol] + Na+ [cytosol]
   Genes: SLC5A3
   MetaNetX MNXR100840

3550. MAR04860
   inositol [cytosol] -> inositol [endoplasmic reticulum]
   Evidence: PMID 10785372, 1313850, 1992775, 3085711, 7822436, 8240303
   MetaNetX MNXR100848

3551. MAR08912
   inositol [extracellular] + 2 Na+ [extracellular] -> inositol [cytosol] + 2 Na+ [cytosol]
   Genes: SLC5A11 or SLC5A3
   MetaNetX MNXR100847 Closed in the default model.

3552. MAR09611
   H+ [extracellular] + inositol [extracellular] -> H+ [cytosol] + inositol [cytosol]
   Genes: SLC2A13 Closed in the default model.

3553. MAR04958
   ribose [cytosol] <-> ribose [extracellular]
   Evidence: PMID 15234337
   MetaNetX MNXR104036

3554. Ribose Transport in via Proton Symporter
   H+ [extracellular] + ribose [extracellular] -> H+ [cytosol] + ribose [cytosol]
   Evidence: PMID 15234337
   MetaNetX MNXR104037 Closed in the default model.

3555. MAR04983
   Na+ [extracellular] + thymidine [extracellular] -> Na+ [cytosol] + thymidine [cytosol]
   Genes: SLC28A1
   Evidence: PMID 12856181, 10772724
   MetaNetX MNXR104819 Closed in the default model.

3556. MAR05034
   thymidine [cytosol] <-> thymidine [extracellular]
   Genes: SLC29A1 or SLC29A2
   Evidence: PMID 12838422, 12006583, 14747464, 16595656, 17187757, 17279066, 7479738
   MetaNetX MNXR104821

3557. MAR06356
   2 Na+ [extracellular] + thymidine [extracellular] -> 2 Na+ [cytosol] + thymidine [cytosol]
   Genes: SLC28A3
   Evidence: PMID 12856181
   MetaNetX MNXR104820 Closed in the default model.

3558. MAR05033
   thymidine [cytosol] <-> thymidine [mitochondria]
   Genes: SLC29A1
   Evidence: PMID 12838422, 12006583, 14747464, 16595656, 17187757, 17279066, 7479738
   MetaNetX MNXR104821

3559. MAR07726
   thymidine [cytosol] -> thymidine [lysosome]
   Genes: SLC29A3
   MetaNetX MNXR104821 Closed in the default model.

3560. Thymidine Transport in via Proton Symport Reversible
   H+ [extracellular] + thymidine [extracellular] -> H+ [cytosol] + thymidine [cytosol]
   Genes: SLC28A3
   Rhea 29958, 29955; MetaNetX MNXR104818 Closed in the default model.

3561. MAR04989
   nicotinate [cytosol] -> nicotinate [extracellular]
   Evidence: PMID 17928533
   MetaNetX MNXR101808 Closed in the default model.

3562. Transport of Nicotinate
   H+ [extracellular] + nicotinate [extracellular] -> H+ [cytosol] + nicotinate [cytosol]
   Genes: SLC22A13
   Evidence: PMID 18411268, 15728713
   MetaNetX MNXR101858 Closed in the default model.

3563. Nicotinate Transport by Smct1
   Na+ [extracellular] + nicotinate [extracellular] <-> Na+ [cytosol] + nicotinate [cytosol]
   Genes: SLC5A8

3564. MAR04992
   creatine [cytosol] <-> creatine [extracellular]
   Genes: SLC6A8
   Evidence: PMID 11165387, 12110547, 12145274, 15918910, 3896131, 9386672
   MetaNetX MNXR96886

3565. MAR08429
   creatine [extracellular] + 2 Na+ [extracellular] -> creatine [cytosol] + 2 Na+ [cytosol]
   Genes: SLC6A8
   MetaNetX MNXR96886 Closed in the default model.

3566. MAR08428
   creatine [cytosol] -> creatine [mitochondria]
   MetaNetX MNXR96892 Closed in the default model.

3567. MAR05003
   cytidine [cytosol] <-> cytidine [extracellular]
   Genes: SLC29A1 or SLC29A2
   Evidence: PMID 12838422, 12006583, 14747464, 16595656, 17187757, 17279066, 7479738
   MetaNetX MNXR97043

3568. MAR05038
   cytidine [extracellular] + Na+ [extracellular] -> cytidine [cytosol] + Na+ [cytosol]
   Genes: SLC28A1
   Evidence: PMID 12856181, 10772724
   MetaNetX MNXR97045 Closed in the default model.

3569. MAR07723
   cytidine [cytosol] <-> cytidine [mitochondria]
   Genes: SLC29A1
   MetaNetX MNXR97043

3570. MAR08447
   cytidine [cytosol] -> cytidine [nucleus]
   MetaNetX MNXR97047 Closed in the default model.

3571. MAR07722
   cytidine [cytosol] -> cytidine [lysosome]
   Genes: SLC29A3
   MetaNetX MNXR97043 Closed in the default model.

3572. MAR06361
   cytidine [extracellular] + 2 Na+ [extracellular] -> cytidine [cytosol] + 2 Na+ [cytosol]
   Genes: SLC28A3
   Evidence: PMID 12856181
   MetaNetX MNXR97046 Closed in the default model.

3573. Cytidine Transport in via Proton Symport, Reversible
   cytidine [extracellular] + H+ [extracellular] -> cytidine [cytosol] + H+ [cytosol]
   Genes: SLC28A3
   Rhea 29986, 29983; MetaNetX MNXR97044 Closed in the default model.

3574. MAR05008
   deoxyuridine [cytosol] <-> deoxyuridine [extracellular]
   Genes: SLC29A1 or SLC29A2
   Evidence: PMID 12838422, 12006583, 14747464, 16595656, 17187757, 17279066, 7479738
   MetaNetX MNXR97819

3575. MAR06352
   deoxyuridine [extracellular] + Na+ [extracellular] -> deoxyuridine [cytosol] + Na+ [cytosol]
   Genes: SLC28A2 or SLC28A1 or SLC28A3
   Evidence: PMID 12856181, 10772724
   MetaNetX MNXR106295 Closed in the default model.

3576. MAR08868
   deoxyuridine [cytosol] -> deoxyuridine [nucleus]
   MetaNetX MNXR97822 Closed in the default model.

3577. MAR06362
   deoxyuridine [extracellular] + 2 Na+ [extracellular] -> deoxyuridine [cytosol] + 2 Na+ [cytosol]
   Genes: SLC28A3
   Evidence: PMID 12856181 Closed in the default model.

3578. MAR05013
   spermine [cytosol] -> spermine [extracellular]
   Genes: SLC22A1
   Evidence: PMID 1526979 Closed in the default model.

3579. Spermine Transport via Proton Antiport
   H+ [cytosol] + spermine [extracellular] <-> H+ [extracellular] + spermine [cytosol]
   Evidence: PMID 21749716
   MetaNetX MNXR104501

3580. MAR05021
   ascorbate [extracellular] + Na+ [extracellular] -> ascorbate [cytosol] + Na+ [cytosol]
   Genes: SLC23A2 or SLC23A1
   Evidence: PMID 14977409
   MetaNetX MNXR96049 Closed in the default model.

3581. MAR08618
   ascorbate [cytosol] <-> ascorbate [extracellular]
   MetaNetX MNXR96048

3582. MAR06275
   ascorbate [extracellular] + 2 Na+ [extracellular] -> ascorbate [cytosol] + 2 Na+ [cytosol]
   Genes: SLC23A2 or SLC23A1
   Evidence: PMID 12845532
   MetaNetX MNXR96050 Closed in the default model.

3583. Transport of L-Ascorbate by Svct1 Or Svct2 Transporter
   ascorbate [extracellular] + ATP [cytosol] + H2O [cytosol] + 2 Na+ [extracellular] -> ADP [cytosol] + ascorbate [cytosol] + H+ [cytosol] + 2 Na+ [cytosol] + Pi [cytosol]
   Genes: SLC23A2 or SLC23A1
   Evidence: PMID 18094143, 11396616, 17222174
   MetaNetX MNXR96046 Closed in the default model.

3584. MAR05035
   uridine [cytosol] -> uridine [extracellular]
   Genes: SLC29A1 or SLC29A2
   Evidence: PMID 12838422, 12006583, 14747464, 16595656, 17187757, 17279066, 7479738
   MetaNetX MNXR105165 Closed in the default model.

3585. MAR06351
   Na+ [extracellular] + uridine [extracellular] -> Na+ [cytosol] + uridine [cytosol]
   Genes: SLC28A2 or SLC28A1
   Evidence: PMID 12856181, 10772724
   MetaNetX MNXR105167 Closed in the default model.

Subsystem: Transport reactions